pyrimidine deoxyribonucleotides de novo biosynthesis II in Faecalibacterium taiwanense
Subsystem of faecalibacterium_taiwanense (brovolia/bacmodel), a genome-scale metabolic model of Faecalibacterium taiwanense. It holds 16 reactions and 2 genes.

1. ATP:2'-deoxy-5-hydroxymethylcytidine-5'-diphosphate phosphotransferase (rxn00107_c0), EC 2.7.4.6
   ATP + 2'-Deoxy-5-hydroxymethylcytidine-5'-diphosphate <-> ADP + 2'-Deoxy-5-hydroxymethylcytidine-5'-triphosphate  (cytosol)
   Genes: scaffold5_size311984_64

2. ATP:UDP phosphotransferase (rxn00117_c0), EC 2.7.4.6
   ATP + UDP <-> ADP + UTP  (cytosol)
   Genes: scaffold5_size311984_64

3. Anaerobic Uridine desoxribonucleotide-triphosphate reductase (rxn90016_c0), EC 1.1.98.6
   H+ + UTP + Formate -> H2O + CO2 + dUTP  (cytosol)
   Genes: scaffold10_size101087_85

4. ATP:dUDP phosphotransferase (rxn01678_c0), EC 2.7.4.6
   ATP + dUDP <-> ADP + dUTP  (cytosol)
   Genes: scaffold5_size311984_64

5. ATP:GDP phosphotransferase (rxn00237_c0), EC 2.7.4.6
   ATP + GDP <-> ADP + GTP  (cytosol)
   Genes: scaffold5_size311984_64

6. ATP:nucleoside-diphosphate phosphotransferase (rxn00238_c0), EC 2.7.4.6
   ATP + NDP <-> ADP + NTP  (cytosol)
   Genes: scaffold5_size311984_64

7. ATP:CDP phosphotransferase (rxn00409_c0), EC 2.7.4.6
   ATP + CDP <-> ADP + CTP  (cytosol)
   Genes: scaffold5_size311984_64

8. Anaerobic Cytosine desoxribonucleotide-triphosphate reductase (rxn90014_c0), EC 1.1.98.6
   H+ + Formate + CTP -> H2O + CO2 + dCTP  (cytosol)
   Genes: scaffold10_size101087_85

9. ATP:dCDP phosphotransferase (rxn01673_c0), EC 2.7.4.6
   ATP + dCDP <-> ADP + dCTP  (cytosol)
   Genes: scaffold5_size311984_64

10. ATP:IDP phosphotransferase (rxn00515_c0), EC 2.7.4.6
   ATP + IDP <-> ADP + ITP  (cytosol)
   Genes: scaffold5_size311984_64

11. ATP:dADP phosphotransferase (rxn00839_c0), EC 2.7.4.6
   ATP + dADP <-> ADP + dATP  (cytosol)
   Genes: scaffold5_size311984_64

12. ATP:dGDP phosphotransferase (rxn01353_c0), EC 2.7.4.6
   ATP + dGDP <-> ADP + dGTP  (cytosol)
   Genes: scaffold5_size311984_64

13. ATP:dTDP phosphotransferase (rxn01512_c0), EC 2.7.4.6
   ATP + dTDP <-> ADP + TTP  (cytosol)
   Genes: scaffold5_size311984_64

14. ATP:dIDP phosphotransferase (rxn02517_c0), EC 2.7.4.6
   ATP + dIDP <-> ADP + dITP  (cytosol)
   Genes: scaffold5_size311984_64

15. Anaerobic Adenosine desoxribonucleotide-triphosphate reductase (rxn90013_c0), EC 1.1.98.6
   H+ + ATP + Formate -> H2O + CO2 + dATP  (cytosol)
   Genes: scaffold10_size101087_85

16. Anaerobic Guanine desoxribonucleotide-triphosphate reductase (rxn90015_c0), EC 1.1.98.6
   H+ + Formate + GTP -> H2O + CO2 + dGTP  (cytosol)
   Genes: scaffold10_size101087_85